One subsystem of Lactobacillus reuteri strain KLR3004 (Tjmoutinho/Lactobacillus), a genome-scale metabolic model of Limosilactobacillus reuteri: 3 reactions and 5 genes.
The model file names no subsystems; reactions are grouped by the subsystem or pathway that their identifiers have in BiGG, VMH, KEGG or MetaCyc, so a group may be only a fragment of its pathway.

1. (S)-3-Hydroxybutanoyl-CoA:NAD+ oxidoreductase, EC 1.1.1.211, 1.1.1.35
   NAD + (S)-3-Hydroxybutyryl-CoA ⇌ NADH + H+ + Acetoacetyl-CoA  (cytosol)
   Genes: 1598_._301_._peg_._461 or 1598_._301_._peg_._461

2. Acetyl-CoA:acetyl-CoA C-acetyltransferase, EC 2.3.1.9
   2 Acetyl-CoA ⇌ CoA + Acetoacetyl-CoA  (cytosol)
   Genes: 1598_._301_._peg_._917 or 1598_._301_._peg_._917

3. primary_alcohol:NAD+ oxidoreductase, EC 1.1.1.1, 1.1.1.71
   NAD + 1-Alcohol ⇌ NADH + H+ + RCHO  (cytosol)
   Genes: 1598_._301_._peg_._1021 or 1598_._301_._peg_._1895 or 1598_._301_._peg_._705

Subsystem: Fatty Acid Degradation